Pathway: Aminoacyl-tRNA biosynthesis - Sphingomonas sp. LK11
KEGG pathway splk00970
Organism: Sphingomonas sp. LK11 (Prokaryotes > Bacteria > Alphaproteobacteria > Sphingomonas)
Derived from the reference map by orthology, which does not show that the pathway is active here.
Class: Genetic Information Processing > Translation

[Reactions]
* L-Tyrosine => L-Tyrosyl-tRNA(Tyr). ATP + L-Tyrosine + tRNA(Tyr) <=> AMP + Diphosphate + L-Tyrosyl-tRNA(Tyr) (R02918, EC 6.1.1.1). Catalysed by tyrosyl-tRNA synthetase: AV944_12480.
* L-Alanine => L-Alanyl-tRNA. ATP + L-Alanine + tRNA(Ala) <=> AMP + Diphosphate + L-Alanyl-tRNA (R03038, EC 6.1.1.7). Catalysed by alanyl-tRNA synthetase: AV944_12085.
* L-Arginine => L-Arginyl-tRNA(Arg). ATP + L-Arginine + tRNA(Arg) <=> AMP + Diphosphate + L-Arginyl-tRNA(Arg) (R03646, EC 6.1.1.19). Catalysed by arginyl-tRNA synthetase: AV944_14385.
* L-Asparaginyl-tRNA(Asn) => L-Aspartyl-tRNA(Asn). L-Asparaginyl-tRNA(Asn) + L-Glutamate + Orthophosphate + ADP <=> L-Aspartyl-tRNA(Asn) + L-Glutamine + ATP + H2O (R04212, EC 6.3.5.6). Catalysed by aspartyl-tRNA(Asn)/glutamyl-tRNA(Gln) amidotransferase subunit A: gatA (AV944_14115); aspartyl-tRNA(Asn)/glutamyl-tRNA(Gln) amidotransferase subunit B: gatB (AV944_14105); aspartyl-tRNA(Asn)/glutamyl-tRNA(Gln) amidotransferase subunit C: AV944_14120.
* L-Cysteine => L-Cysteinyl-tRNA(Cys). ATP + L-Cysteine + tRNA(Cys) <=> AMP + Diphosphate + L-Cysteinyl-tRNA(Cys) (R03650, EC 6.1.1.16). Catalysed by cysteinyl-tRNA synthetase: AV944_06395.
* Glutaminyl-tRNA => L-Glutamyl-tRNA(Gln). Glutaminyl-tRNA + L-Glutamate + Orthophosphate + ADP <=> L-Glutamyl-tRNA(Gln) + L-Glutamine + ATP + H2O (R03905, EC 6.3.5.7). Catalysed by aspartyl-tRNA(Asn)/glutamyl-tRNA(Gln) amidotransferase subunit A: gatA; aspartyl-tRNA(Asn)/glutamyl-tRNA(Gln) amidotransferase subunit B: gatB; aspartyl-tRNA(Asn)/glutamyl-tRNA(Gln) amidotransferase subunit C: AV944_14120.
* Glycine => Glycyl-tRNA(Gly). ATP + Glycine + tRNA(Gly) <=> AMP + Diphosphate + Glycyl-tRNA(Gly) (R03654, EC 6.1.1.14). Catalysed by glycyl-tRNA synthetase alpha chain: AV944_15120.
* L-Histidine => L-Histidyl-tRNA(His). ATP + L-Histidine + tRNA(His) <=> AMP + Diphosphate + L-Histidyl-tRNA(His) (R03655, EC 6.1.1.21). Catalysed by histidyl-tRNA synthetase: AV944_03015.
* L-Isoleucine => L-Isoleucyl-tRNA(Ile). ATP + L-Isoleucine + tRNA(Ile) <=> AMP + Diphosphate + L-Isoleucyl-tRNA(Ile) (R03656, EC 6.1.1.5). Catalysed by isoleucyl-tRNA synthetase: ileS (AV944_16990).
* L-Leucine => L-Leucyl-tRNA. ATP + L-Leucine + tRNA(Leu) <=> AMP + Diphosphate + L-Leucyl-tRNA (R03657, EC 6.1.1.4). Catalysed by leucyl-tRNA synthetase: AV944_02450.
* L-Lysine => L-Lysyl-tRNA. ATP + L-Lysine + tRNA(Lys) <=> AMP + Diphosphate + L-Lysyl-tRNA (R03658, EC 6.1.1.6). Catalysed by lysyl-tRNA synthetase, class I: lysK (AV944_02385).
* L-Methionine => L-Methionyl-tRNA. ATP + L-Methionine + tRNA(Met) <=> AMP + Diphosphate + L-Methionyl-tRNA (R03659, EC 6.1.1.10). Catalysed by methionyl-tRNA synthetase: AV944_11250.
* L-Methionyl-tRNA + 10-Formyltetrahydrofolate <=> Tetrahydrofolate + N-Formylmethionyl-tRNA (R03940, EC 2.1.2.9). Catalysed by methionyl-tRNA formyltransferase: AV944_11515.
* L-Phenylalanine => L-Phenylalanyl-tRNA(Phe). ATP + L-Phenylalanine + tRNA(Phe) <=> AMP + Diphosphate + L-Phenylalanyl-tRNA(Phe) (R03660, EC 6.1.1.20). Catalysed by phenylalanyl-tRNA synthetase alpha chain: AV944_01740; phenylalanyl-tRNA synthetase beta chain: AV944_01735.
* L-Proline => L-Prolyl-tRNA(Pro). ATP + L-Proline + tRNA(Pro) <=> AMP + Diphosphate + L-Prolyl-tRNA(Pro) (R03661, EC 6.1.1.15). Catalysed by prolyl-tRNA synthetase: AV944_14995.
* L-Serine => L-Seryl-tRNA(Ser). ATP + L-Serine + tRNA(Ser) <=> AMP + Diphosphate + L-Seryl-tRNA(Ser) (R03662, EC 6.1.1.11). Catalysed by seryl-tRNA synthetase: AV944_12460.
* L-Threonine => L-Threonyl-tRNA(Thr). ATP + L-Threonine + tRNA(Thr) <=> AMP + Diphosphate + L-Threonyl-tRNA(Thr) (R03663, EC 6.1.1.3). Catalysed by threonyl-tRNA synthetase: AV944_16495.
* L-Tryptophan => L-Tryptophanyl-tRNA(Trp). ATP + L-Tryptophan + tRNA(Trp) <=> AMP + Diphosphate + L-Tryptophanyl-tRNA(Trp) (R03664, EC 6.1.1.2). Catalysed by tryptophanyl-tRNA synthetase: AV944_06495.
* L-Valine => L-Valyl-tRNA(Val). ATP + L-Valine + tRNA(Val) <=> AMP + Diphosphate + L-Valyl-tRNA(Val) (R03665, EC 6.1.1.9). Catalysed by valyl-tRNA synthetase: AV944_08150.
* L-Aspartate => L-Aspartyl-tRNA(Asp). tRNA(Asp) + L-Aspartate + ATP <=> L-Aspartyl-tRNA(Asp) + Diphosphate + AMP (R05577, EC 6.1.1.12). Catalysed by aspartyl-tRNA synthetase: AV944_11340.
* L-Glutamate => L-Glutamyl-tRNA(Glu). tRNA(Glu) + L-Glutamate + ATP <=> L-Glutamyl-tRNA(Glu) + Diphosphate + AMP (R05578, EC 6.1.1.17). Catalysed by glutamyl-tRNA synthetase: AV944_02095, AV944_12810.
* L-Serine => L-Seryl-tRNA(Sec). ATP + L-Serine + tRNA(Sec) <=> AMP + Diphosphate + L-Seryl-tRNA(Sec) (R08218, EC 6.1.1.11). Catalysed by seryl-tRNA synthetase: AV944_12460.

[Other genes on the map]
* AV944_00220: tRNA-Ala [K14218]
* AV944_07620: tRNA-Ala [K14218]
* AV944_03060: tRNA-Ala [K14218]
* AV944_06070: tRNA-Ala [K14218]
* AV944_09735: tRNA-Ala [K14218]
* AV944_07625: tRNA-Ala [K14218]
* AV944_07655: tRNA-Ala [K14218]
* AV944_05430: tRNA-Arg [K14219]
* AV944_12040: tRNA-Arg [K14219]
* AV944_12045: tRNA-Arg [K14219]
* AV944_05710: tRNA-Arg [K14219]
* AV944_16015: tRNA-Arg [K14219]
* AV944_12525: tRNA-Asn [K14220]
* AV944_13020: tRNA-Asp [K14221]
* AV944_13025: tRNA-Asp [K14221]
* AV944_08125: tRNA-Cys [K14222]
* AV944_01565: tRNA-Gln [K14223]
* AV944_08415: tRNA-Gln [K14223]
* AV944_06370: tRNA-Glu [K14224]
* AV944_07350: tRNA-Glu [K14224]
* AV944_10400: tRNA-Gly [K14225]
* AV944_16060: tRNA-Gly [K14225]
* AV944_02515: tRNA-Gly [K14225]
* AV944_05980: tRNA-His [K14226]
* AV944_07650: tRNA-Ile [K14227]
* AV944_03055: tRNA-Ile [K14227]
* AV944_00225: tRNA-Ile [K14227]
* AV944_09730: tRNA-Ile [K14227]
* AV944_03260: tRNA-Leu [K14228]
* AV944_06790: tRNA-Leu [K14228]
* AV944_01900: tRNA-Leu [K14228]
* AV944_14095: tRNA-Leu [K14228]
* AV944_07590: tRNA-Leu [K14228]
* AV944_12345: tRNA-Lys [K14229]
* AV944_04090: tRNA-Lys [K14229]
* AV944_12400: tRNA-Lys [K14229]
* AV944_11625: tRNA-Met [K14230]
* AV944_00205: tRNA-Met [K14230]
* AV944_03075: tRNA-Met [K14230]
* AV944_09750: tRNA-Met [K14230]
* AV944_14605: tRNA-Met [K14230]
* AV944_07670: tRNA-Met [K14230]
* AV944_05185: tRNA-Phe [K14231]
* AV944_08880: tRNA-Pro [K14232]
* AV944_15525: tRNA-Pro [K14232]
* AV944_09000: tRNA-Pro [K14232]
* AV944_00800: tRNA-Ser [K14233]
* AV944_08715: tRNA-Ser [K14233]
* AV944_04385: tRNA-Ser [K14233]
* AV944_05830: tRNA-Ser [K14233]
* AV944_11195: tRNA-Thr [K14234]
* AV944_03175: tRNA-Thr [K14234]
* AV944_01430: tRNA-Thr [K14234]
* AV944_04850: tRNA-Trp [K14235]
* AV944_16065: tRNA-Tyr [K14236]
* AV944_00605: tRNA-Val [K14237]
* AV944_04265: tRNA-Val [K14237]
* AV944_14035: tRNA-Val [K14237]
